Methionine Metabolism in an organism or community that the file does not name
Subsystem of iEcDH1_1363 (pascalaldo/bigg_models_data), a genome-scale metabolic model of an organism or community that the file does not name. It holds 16 reactions and 15 genes.

1. homoserine O-succinyltransferase, EC 2.3.1.46
   L-Homoserine + Succinyl-CoA → O-Succinyl-L-homoserine + Coenzyme A  (cytosol)
   Genes: EcDH1_3984

2. O-succinylhomoserine lyase (L-cysteine), EC 2.5.1.48
   O-Succinyl-L-homoserine + L-Cysteine → Succinate + L-Cystathionine + H+  (cytosol)
   Genes: EcDH1_4046

3. cystathionine b-lyase, EC 4.4.1.8
   L-Cystathionine + H2O → Pyruvate + L-Homocysteine + Ammonium  (cytosol)
   Genes: EcDH1_2020 or EcDH1_0691

4. homocysteine S-methyltransferase, EC 2.1.1, 2.1.1.10
   S-Adenosyl-L-methionine + L-Homocysteine → L-Methionine + S-Adenosyl-L-homocysteine + H+  (cytosol)
   Genes: EcDH1_3344

5. S-adenosylhomocysteine nucleosidase, EC 3.2.2.9
   H2O + S-Adenosyl-L-homocysteine → S-Ribosyl-L-homocysteine + Adenine  (cytosol)
   Genes: EcDH1_3443

6. S-ribosylhomocysteine cleavage enzyme, EC 4.4.1.21
   S-Ribosyl-L-homocysteine → 4,5-dihydroxy-2,3-pentanedione + L-Homocysteine  (cytosol)
   Genes: luxS

7. 4,5-dihydroxy-2,3-pentanedione cyclization (spontaneous)
   4,5-dihydroxy-2,3-pentanedione → (2R,4S)-2-methyl-2,4-dihydroxydihydrofuran-3-one  (cytosol)
   Genes: none (spontaneous)

8. (2R,4S)-2-methyl-2,3,3,4-tetrahydroxytetrahydrofuran synthesis (spontaneous)
   H2O + (2R,4S)-2-methyl-2,4-dihydroxydihydrofuran-3-one → (2R,4S)-2-methyl-2,3,3,4-tetrahydroxytetrahydrofuran  (cytosol)
   Genes: none (spontaneous)

9. 4 5 dihydroxy 2 3 pentanedione cyclization spontaneous
   4,5-dihydroxy-2,3-pentanedione → H2O + 4-hydroxy-5-methyl-3-2H-furanone  (cytosol)
   Genes: none (spontaneous)

10. Homocysteine Methyltransferase, EC 2.1.1.10
   S-Methyl-L-methionine + L-Homocysteine → 2 L-Methionine + H+  (cytosol)
   Genes: EcDH1_3344

11. methionine adenosyltransferase, EC 2.5.1.6
   L-Methionine + H2O + ATP → S-Adenosyl-L-methionine + Phosphate + Diphosphate  (cytosol)
   Genes: EcDH1_0753

12. methionine oxidation (spontaneous)
   L-Methionine + Hydrogen peroxide → H2O + L-Methionine Sulfoxide  (cytosol)
   Genes: none (spontaneous)

13. L-methionine-S-oxide reductase, EC 1.8.4.13, 1.8.4.14
   L-Methionine Sulfoxide + Reduced thioredoxin → Oxidized thioredoxin + L-Methionine + H2O  (cytosol)
   Genes: (EcDH1_3773 and EcDH1_1086) or (EcDH1_3773 and EcDH1_4196) or (EcDH1_0161 and EcDH1_1086) or (EcDH1_0161 and EcDH1_4196)

14. methionine oxidation 2 (spontaneous)
   L-Methionine + Hydrogen peroxide → L-methionine-R-sulfoxide + H2O  (cytosol)
   Genes: none (spontaneous)

15. L-methionine-R-sulfoxide reductase, EC 1.8.4.14
   Reduced thioredoxin + L-methionine-R-sulfoxide → Oxidized thioredoxin + L-Methionine + H2O  (cytosol)
   Genes: (EcDH1_1864 and EcDH1_1086) or (EcDH1_1864 and EcDH1_4196)

16. methionine synthase, EC 2.1.1.13
   L-Homocysteine + 5-Methyltetrahydrofolate → L-Methionine + 5,6,7,8-Tetrahydrofolate + H+  (cytosol)
   Genes: EcDH1_3978 or EcDH1_4150